One subsystem of human (SysBioChalmers/EnzymeConstrained_humanModels), a genome-scale metabolic model of Homo sapiens: 1592 reactions and 325 genes (part 4 of 7).

- homoserine [cytosol] + isoleucine [extracellular] <-> homoserine [extracellular] + isoleucine [cytosol]. HMR_5577, encoded by SLC7A5.
- homoserine [cytosol] <-> homoserine [extracellular]. HMR_5441, no gene assigned.
- homoserine [cytosol] + serine [extracellular] <-> homoserine [extracellular] + serine [cytosol]. HMR_5510, encoded by SLC7A5.
- homoserine [cytosol] + methionine [extracellular] <-> homoserine [extracellular] + methionine [cytosol]. HMR_5521, encoded by SLC7A5.
- homoserine [cytosol] + tryptophan [extracellular] <-> homoserine [extracellular] + tryptophan [cytosol]. HMR_5531, encoded by (SLC7A5) or (ABCA1).
- homoserine [cytosol] + phenylalanine [extracellular] <-> homoserine [extracellular] + phenylalanine [cytosol]. HMR_5540, encoded by (SLC7A5) or (ABCA1).
- homoserine [cytosol] + tyrosine [extracellular] <-> homoserine [extracellular] + tyrosine [cytosol]. HMR_5548, encoded by SLC7A5.
- homoserine [cytosol] + leucine [extracellular] <-> homoserine [extracellular] + leucine [cytosol]. HMR_5561, encoded by SLC7A5.
- homoserine [cytosol] + proline [extracellular] <-> homoserine [extracellular] + proline [cytosol]. HMR_5566, encoded by SLC7A5.
- homoserine [cytosol] + valine [extracellular] <-> homoserine [extracellular] + valine [cytosol]. HMR_5573, encoded by SLC7A5.
- homoserine [cytosol] + threonine [extracellular] <-> homoserine [extracellular] + threonine [cytosol]. HMR_5575, encoded by SLC7A5.
- homoserine [extracellular] + Na+ [extracellular] + serine [cytosol] -> homoserine [cytosol] + Na+ [cytosol] + serine [extracellular]. HMR_5800, encoded by SLC7A6.
- homoserine [cytosol] + Na+ [extracellular] + serine [extracellular] -> homoserine [extracellular] + Na+ [cytosol] + serine [cytosol]. HMR_5645, encoded by (SLC7A6) or (SLC7A5).
- homoserine [extracellular] + methionine [cytosol] + Na+ [extracellular] -> homoserine [cytosol] + methionine [extracellular] + Na+ [cytosol]. HMR_5801, encoded by SLC7A6.
- homoserine [cytosol] + methionine [extracellular] + Na+ [extracellular] -> homoserine [extracellular] + methionine [cytosol] + Na+ [cytosol]. HMR_5660, encoded by (SLC7A6) or (SLC7A5).
- homoserine [extracellular] + Na+ [extracellular] + tryptophan [cytosol] -> homoserine [cytosol] + Na+ [cytosol] + tryptophan [extracellular]. HMR_5802, encoded by SLC7A6.
- homoserine [cytosol] + Na+ [extracellular] + tryptophan [extracellular] -> homoserine [extracellular] + Na+ [cytosol] + tryptophan [cytosol]. HMR_5675, encoded by (SLC7A6) or (SLC7A5).
- homoserine [extracellular] + Na+ [extracellular] + phenylalanine [cytosol] -> homoserine [cytosol] + Na+ [cytosol] + phenylalanine [extracellular]. HMR_5803, encoded by SLC7A6.
- homoserine [cytosol] + Na+ [extracellular] + phenylalanine [extracellular] -> homoserine [extracellular] + Na+ [cytosol] + phenylalanine [cytosol]. HMR_5690, encoded by SLC7A6.
- homoserine [extracellular] + Na+ [extracellular] + tyrosine [cytosol] -> homoserine [cytosol] + Na+ [cytosol] + tyrosine [extracellular]. HMR_5804, encoded by SLC7A6.
- homoserine [cytosol] + Na+ [extracellular] + tyrosine [extracellular] -> homoserine [extracellular] + Na+ [cytosol] + tyrosine [cytosol]. HMR_5705, encoded by SLC7A6.
- homoserine [extracellular] + leucine [cytosol] + Na+ [extracellular] -> homoserine [cytosol] + leucine [extracellular] + Na+ [cytosol]. HMR_5806, encoded by SLC7A6.
- homoserine [cytosol] + leucine [extracellular] + Na+ [extracellular] -> homoserine [extracellular] + leucine [cytosol] + Na+ [cytosol]. HMR_5735, encoded by SLC7A6.
- homoserine [extracellular] + Na+ [extracellular] + proline [cytosol] -> homoserine [cytosol] + Na+ [cytosol] + proline [extracellular]. HMR_5807, encoded by SLC7A6.
- homoserine [cytosol] + Na+ [extracellular] + proline [extracellular] -> homoserine [extracellular] + Na+ [cytosol] + proline [cytosol]. HMR_5750, encoded by SLC7A6.
- homoserine [extracellular] + Na+ [extracellular] + valine [cytosol] -> homoserine [cytosol] + Na+ [cytosol] + valine [extracellular]. HMR_5809, encoded by SLC7A6.
- homoserine [cytosol] + Na+ [extracellular] + valine [extracellular] -> homoserine [extracellular] + Na+ [cytosol] + valine [cytosol]. HMR_5780, encoded by SLC7A6.
- homoserine [extracellular] + Na+ [extracellular] + threonine [cytosol] -> homoserine [cytosol] + Na+ [cytosol] + threonine [extracellular]. HMR_5810, encoded by SLC7A6.
- homoserine [cytosol] + Na+ [extracellular] + threonine [extracellular] -> homoserine [extracellular] + Na+ [cytosol] + threonine [cytosol]. HMR_5795, encoded by SLC7A6.
- homoserine [extracellular] + isoleucine [cytosol] + Na+ [extracellular] -> homoserine [cytosol] + isoleucine [extracellular] + Na+ [cytosol]. HMR_5811, encoded by SLC7A6.
- homoserine [cytosol] + isoleucine [extracellular] + Na+ [extracellular] -> homoserine [extracellular] + isoleucine [cytosol] + Na+ [cytosol]. HMR_5826, encoded by SLC7A6.
- homoserine [extracellular] + lysine [cytosol] + Na+ [extracellular] -> homoserine [cytosol] + lysine [extracellular] + Na+ [cytosol]. HMR_5897, encoded by SLC7A6.
- homoserine [cytosol] + lysine [extracellular] -> homoserine [extracellular] + lysine [cytosol]. HMR_5921, encoded by (SLC7A9) or (SLC7A6) or (SLC3A1).
- homoserine [extracellular] + Na+ [extracellular] + ornithine [cytosol] -> homoserine [cytosol] + Na+ [cytosol] + ornithine [extracellular]. HMR_5899, encoded by SLC7A6.
- homoserine [cytosol] + ornithine [extracellular] -> homoserine [extracellular] + ornithine [cytosol]. HMR_5953, encoded by (SLC7A9) or (SLC7A6) or (SLC3A1).
- homoserine [extracellular] + Na+ [extracellular] -> homoserine [cytosol] + Na+ [cytosol]. HMR_6379, encoded by (SLC7A2) or (SLC7A1) or (SLC7A3).
- H+ [cytosol] + homoserine [extracellular] + Na+ [extracellular] -> H+ [extracellular] + homoserine [cytosol] + Na+ [cytosol]. HMR_6383, encoded by (SLC7A2) or (SLC7A1) or (SLC7A3).
- lysine [cytosol] + ornithine [extracellular] <-> lysine [extracellular] + ornithine [cytosol]. HMR_5579, encoded by (SLC7A6) or (SLC7A5).
- lysine [extracellular] -> lysine [cytosol]. HMR_5071, encoded by (SLC7A2) or (SLC38A4) or (SLC7A1) or (SLC7A3).
- lysine [cytosol] + Na+ [extracellular] + serine [extracellular] -> lysine [extracellular] + Na+ [cytosol] + serine [cytosol]. HMR_5842, encoded by (SLC7A6) or (SLC3A1) or (SLC7A7).
- lysine [extracellular] + serine [cytosol] -> lysine [cytosol] + serine [extracellular]. HMR_5910, encoded by (SLC7A9) or (SLC7A6) or (SLC3A1).
- lysine [cytosol] + methionine [extracellular] + Na+ [extracellular] -> lysine [extracellular] + methionine [cytosol] + Na+ [cytosol]. HMR_5847, encoded by SLC7A6.
- lysine [extracellular] + methionine [cytosol] -> lysine [cytosol] + methionine [extracellular]. HMR_5911, encoded by (SLC7A9) or (SLC7A6) or (SLC3A1).
- lysine [cytosol] + Na+ [extracellular] + tryptophan [extracellular] -> lysine [extracellular] + Na+ [cytosol] + tryptophan [cytosol]. HMR_5852, encoded by SLC7A6.
- lysine [extracellular] + tryptophan [cytosol] -> lysine [cytosol] + tryptophan [extracellular]. HMR_5912, encoded by (SLC7A9) or (SLC7A6) or (SLC3A1).
- lysine [cytosol] + Na+ [extracellular] + phenylalanine [extracellular] -> lysine [extracellular] + Na+ [cytosol] + phenylalanine [cytosol]. HMR_5857, encoded by SLC7A6.
- lysine [extracellular] + phenylalanine [cytosol] -> lysine [cytosol] + phenylalanine [extracellular]. HMR_5913, encoded by (SLC7A9) or (SLC7A6) or (SLC3A1).
- lysine [cytosol] + Na+ [extracellular] + tyrosine [extracellular] -> lysine [extracellular] + Na+ [cytosol] + tyrosine [cytosol]. HMR_5862, encoded by SLC7A6.
- lysine [extracellular] + tyrosine [cytosol] -> lysine [cytosol] + tyrosine [extracellular]. HMR_5914, encoded by (SLC7A9) or (SLC7A6) or (SLC3A1).
- leucine [extracellular] + lysine [cytosol] + Na+ [extracellular] -> leucine [cytosol] + lysine [extracellular] + Na+ [cytosol]. HMR_5872, encoded by SLC7A6.
- leucine [cytosol] <-> leucine [extracellular]. HMR_5085, encoded by (SLC7A2) or (SLC7A8) or (SLC7A5) or (SLC36A1) or (SLC7A1) or (SLC43A1) or (SLC7A7) or (SLC7A3) or (SLC43A2) or (SLC3A2).
- leucine [extracellular] + Na+ [extracellular] -> leucine [cytosol] + Na+ [cytosol]. HMR_5315, encoded by (SLC7A2) or (SLC6A15) or (ENSG00000087916) or (SLC38A1) or (SLC38A2) or (SLC38A4) or (SLC7A1) or (SLC7A3) or (SLC3A2) or (SLC6A19).
- leucine [cytosol] + serine [extracellular] <-> leucine [extracellular] + serine [cytosol]. HMR_5505, encoded by SLC7A5.
- leucine [cytosol] + methionine [extracellular] <-> leucine [extracellular] + methionine [cytosol]. HMR_5516, encoded by (SLC7A5) or (SLC3A2).
- leucine [cytosol] + tryptophan [extracellular] <-> leucine [extracellular] + tryptophan [cytosol]. HMR_5526, encoded by SLC7A5.
- leucine [cytosol] + phenylalanine [extracellular] <-> leucine [extracellular] + phenylalanine [cytosol]. HMR_5535, encoded by (SLC7A5) or (ABCA1).
- leucine [cytosol] + tyrosine [extracellular] <-> leucine [extracellular] + tyrosine [cytosol]. HMR_5543, encoded by SLC7A5.
- leucine [cytosol] + proline [extracellular] <-> leucine [extracellular] + proline [cytosol]. HMR_5557, encoded by SLC7A5.
- leucine [cytosol] + valine [extracellular] <-> leucine [extracellular] + valine [cytosol]. HMR_5559, encoded by SLC7A5.
- leucine [cytosol] + threonine [extracellular] <-> leucine [extracellular] + threonine [cytosol]. HMR_5560, encoded by SLC7A5.
- leucine [extracellular] + Na+ [extracellular] + serine [cytosol] -> leucine [cytosol] + Na+ [cytosol] + serine [extracellular]. HMR_5725, encoded by SLC7A6.
- leucine [cytosol] + Na+ [extracellular] + serine [extracellular] -> leucine [extracellular] + Na+ [cytosol] + serine [cytosol]. HMR_5640, encoded by (SLC7A6) or (SLC7A5).
- leucine [extracellular] + methionine [cytosol] + Na+ [extracellular] -> leucine [cytosol] + methionine [extracellular] + Na+ [cytosol]. HMR_5726, encoded by SLC7A6.
- leucine [cytosol] + methionine [extracellular] + Na+ [extracellular] -> leucine [extracellular] + methionine [cytosol] + Na+ [cytosol]. HMR_5655, encoded by (SLC7A6) or (SLC7A5).
- leucine [extracellular] + Na+ [extracellular] + tryptophan [cytosol] -> leucine [cytosol] + Na+ [cytosol] + tryptophan [extracellular]. HMR_5727, encoded by SLC7A6.
- leucine [cytosol] + Na+ [extracellular] + tryptophan [extracellular] -> leucine [extracellular] + Na+ [cytosol] + tryptophan [cytosol]. HMR_5670, encoded by (SLC7A6) or (SLC7A5).
- leucine [extracellular] + Na+ [extracellular] + phenylalanine [cytosol] -> leucine [cytosol] + Na+ [cytosol] + phenylalanine [extracellular]. HMR_5728, encoded by SLC7A6.
- leucine [cytosol] + Na+ [extracellular] + phenylalanine [extracellular] -> leucine [extracellular] + Na+ [cytosol] + phenylalanine [cytosol]. HMR_5685, encoded by SLC7A6.
- leucine [extracellular] + Na+ [extracellular] + tyrosine [cytosol] -> leucine [cytosol] + Na+ [cytosol] + tyrosine [extracellular]. HMR_5729, encoded by SLC7A6.
- leucine [cytosol] + Na+ [extracellular] + tyrosine [extracellular] -> leucine [extracellular] + Na+ [cytosol] + tyrosine [cytosol]. HMR_5700, encoded by SLC7A6.
- leucine [extracellular] + Na+ [extracellular] + proline [cytosol] -> leucine [cytosol] + Na+ [cytosol] + proline [extracellular]. HMR_5731, encoded by SLC7A6.
- leucine [cytosol] + Na+ [extracellular] + proline [extracellular] -> leucine [extracellular] + Na+ [cytosol] + proline [cytosol]. HMR_5746, encoded by SLC7A6.
- leucine [extracellular] + Na+ [extracellular] + valine [cytosol] -> leucine [cytosol] + Na+ [cytosol] + valine [extracellular]. HMR_5733, encoded by SLC7A6.
- leucine [cytosol] + Na+ [extracellular] + valine [extracellular] -> leucine [extracellular] + Na+ [cytosol] + valine [cytosol]. HMR_5776, encoded by SLC7A6.
- leucine [extracellular] + Na+ [extracellular] + threonine [cytosol] -> leucine [cytosol] + Na+ [cytosol] + threonine [extracellular]. HMR_5734, encoded by SLC7A6.
- leucine [cytosol] + Na+ [extracellular] + threonine [extracellular] -> leucine [extracellular] + Na+ [cytosol] + threonine [cytosol]. HMR_5791, encoded by SLC7A6.
- isoleucine [cytosol] + leucine [extracellular] + Na+ [extracellular] -> isoleucine [extracellular] + leucine [cytosol] + Na+ [cytosol]. HMR_5736, encoded by SLC7A6.
- isoleucine [extracellular] + Na+ [extracellular] + serine [cytosol] -> isoleucine [cytosol] + Na+ [cytosol] + serine [extracellular]. HMR_5815, encoded by SLC7A6.
- isoleucine [cytosol] + Na+ [extracellular] + serine [extracellular] -> isoleucine [extracellular] + Na+ [cytosol] + serine [cytosol]. HMR_5646, encoded by (SLC7A6) or (SLC7A5).
- isoleucine [extracellular] + methionine [cytosol] + Na+ [extracellular] -> isoleucine [cytosol] + methionine [extracellular] + Na+ [cytosol]. HMR_5816, encoded by SLC7A6.
- isoleucine [cytosol] + methionine [extracellular] + Na+ [extracellular] -> isoleucine [extracellular] + methionine [cytosol] + Na+ [cytosol]. HMR_5661, encoded by (SLC7A6) or (SLC7A5).
- isoleucine [extracellular] + Na+ [extracellular] + tryptophan [cytosol] -> isoleucine [cytosol] + Na+ [cytosol] + tryptophan [extracellular]. HMR_5817, encoded by SLC7A6.
- isoleucine [cytosol] + Na+ [extracellular] + tryptophan [extracellular] -> isoleucine [extracellular] + Na+ [cytosol] + tryptophan [cytosol]. HMR_5676, encoded by (SLC7A6) or (SLC7A5).
- isoleucine [extracellular] + Na+ [extracellular] + phenylalanine [cytosol] -> isoleucine [cytosol] + Na+ [cytosol] + phenylalanine [extracellular]. HMR_5818, encoded by SLC7A6.
- isoleucine [cytosol] + Na+ [extracellular] + phenylalanine [extracellular] -> isoleucine [extracellular] + Na+ [cytosol] + phenylalanine [cytosol]. HMR_5691, encoded by SLC7A6.
- isoleucine [extracellular] + Na+ [extracellular] + tyrosine [cytosol] -> isoleucine [cytosol] + Na+ [cytosol] + tyrosine [extracellular]. HMR_5819, encoded by SLC7A6.
- isoleucine [cytosol] + Na+ [extracellular] + tyrosine [extracellular] -> isoleucine [extracellular] + Na+ [cytosol] + tyrosine [cytosol]. HMR_5706, encoded by SLC7A6.
- isoleucine [extracellular] + leucine [cytosol] + Na+ [extracellular] -> isoleucine [cytosol] + leucine [extracellular] + Na+ [cytosol]. HMR_5821, encoded by SLC7A6.
- isoleucine [cytosol] + Na+ [extracellular] + proline [extracellular] -> isoleucine [extracellular] + Na+ [cytosol] + proline [cytosol]. HMR_5751, encoded by SLC7A6.
- isoleucine [extracellular] + Na+ [extracellular] + proline [cytosol] -> isoleucine [cytosol] + Na+ [cytosol] + proline [extracellular]. HMR_5822, encoded by SLC7A6.
- isoleucine [cytosol] + Na+ [extracellular] + valine [extracellular] -> isoleucine [extracellular] + Na+ [cytosol] + valine [cytosol]. HMR_5781, encoded by SLC7A6.
- isoleucine [extracellular] + Na+ [extracellular] + valine [cytosol] -> isoleucine [cytosol] + Na+ [cytosol] + valine [extracellular]. HMR_5824, encoded by SLC7A6.
- isoleucine [cytosol] + Na+ [extracellular] + threonine [extracellular] -> isoleucine [extracellular] + Na+ [cytosol] + threonine [cytosol]. HMR_5796, encoded by SLC7A6.
- isoleucine [extracellular] + Na+ [extracellular] + threonine [cytosol] -> isoleucine [cytosol] + Na+ [cytosol] + threonine [extracellular]. HMR_5825, encoded by SLC7A6.
- isoleucine [cytosol] + lysine [extracellular] -> isoleucine [extracellular] + lysine [cytosol]. HMR_5922, encoded by (SLC7A9) or (SLC7A6) or (SLC3A1).
- isoleucine [extracellular] + lysine [cytosol] + Na+ [extracellular] -> isoleucine [cytosol] + lysine [extracellular] + Na+ [cytosol]. HMR_5902, encoded by SLC7A6.
- isoleucine [cytosol] + ornithine [extracellular] -> isoleucine [extracellular] + ornithine [cytosol]. HMR_5954, encoded by (SLC7A9) or (SLC7A6) or (SLC3A1).
- isoleucine [extracellular] + Na+ [extracellular] + ornithine [cytosol] -> isoleucine [cytosol] + Na+ [cytosol] + ornithine [extracellular]. HMR_5904, encoded by SLC7A6.
- ornithine [extracellular] -> ornithine [cytosol]. HMR_5094, encoded by (SLC7A2) or (SLC38A4) or (SLC7A1) or (SLC7A3).
- Na+ [extracellular] + ornithine [cytosol] + serine [extracellular] -> Na+ [cytosol] + ornithine [extracellular] + serine [cytosol]. HMR_5844, encoded by SLC7A6.
- ornithine [extracellular] + serine [cytosol] -> ornithine [cytosol] + serine [extracellular]. HMR_5942, encoded by (SLC7A9) or (SLC7A6) or (SLC3A1).
- methionine [extracellular] + Na+ [extracellular] + ornithine [cytosol] -> methionine [cytosol] + Na+ [cytosol] + ornithine [extracellular]. HMR_5849, encoded by SLC7A6.
- methionine [cytosol] -> methionine [extracellular]. HMR_5073, encoded by (SLC7A2) or (SLC7A8) or (SLC7A5) or (SLC36A1) or (SLC7A1) or (SLC43A1) or (SLC7A7) or (SLC7A3) or (SLC43A2) or (SLC3A2).
- methionine [extracellular] + Na+ [extracellular] -> methionine [cytosol] + Na+ [cytosol]. HMR_5324, encoded by (SLC6A15) or (ENSG00000087916) or (SLC38A1) or (SLC38A2) or (SLC38A4) or (SLC6A19) or (SLC22A5).
- methionine [cytosol] + serine [extracellular] <-> methionine [extracellular] + serine [cytosol]. HMR_5500, encoded by SLC7A5.
- methionine [cytosol] + tryptophan [extracellular] <-> methionine [extracellular] + tryptophan [cytosol]. HMR_5512, encoded by SLC7A5.
- methionine [cytosol] + phenylalanine [extracellular] <-> methionine [extracellular] + phenylalanine [cytosol]. HMR_5513, encoded by SLC7A5.
- methionine [cytosol] + tyrosine [extracellular] <-> methionine [extracellular] + tyrosine [cytosol]. HMR_5514, encoded by SLC7A5.
- methionine [cytosol] + proline [extracellular] <-> methionine [extracellular] + proline [cytosol]. HMR_5517, encoded by SLC7A5.
- methionine [cytosol] + valine [extracellular] <-> methionine [extracellular] + valine [cytosol]. HMR_5519, encoded by SLC7A5.
- methionine [cytosol] + threonine [extracellular] <-> methionine [extracellular] + threonine [cytosol]. HMR_5520, encoded by SLC7A5.
- methionine [extracellular] + Na+ [extracellular] + serine [cytosol] -> methionine [cytosol] + Na+ [cytosol] + serine [extracellular]. HMR_5650, encoded by (SLC7A6) or (SLC7A5).
- methionine [cytosol] + Na+ [extracellular] + serine [extracellular] -> methionine [extracellular] + Na+ [cytosol] + serine [cytosol]. HMR_5635, encoded by (SLC7A6) or (SLC7A5).
- methionine [extracellular] + Na+ [extracellular] + tryptophan [cytosol] -> methionine [cytosol] + Na+ [cytosol] + tryptophan [extracellular]. HMR_5651, encoded by (SLC7A6) or (SLC7A5).
- methionine [cytosol] + Na+ [extracellular] + tryptophan [extracellular] -> methionine [extracellular] + Na+ [cytosol] + tryptophan [cytosol]. HMR_5666, encoded by (SLC7A6) or (SLC7A5).
- methionine [extracellular] + Na+ [extracellular] + phenylalanine [cytosol] -> methionine [cytosol] + Na+ [cytosol] + phenylalanine [extracellular]. HMR_5652, encoded by (SLC7A6) or (SLC7A5).
- methionine [cytosol] + Na+ [extracellular] + phenylalanine [extracellular] -> methionine [extracellular] + Na+ [cytosol] + phenylalanine [cytosol]. HMR_5681, encoded by SLC7A6.
- methionine [extracellular] + Na+ [extracellular] + tyrosine [cytosol] -> methionine [cytosol] + Na+ [cytosol] + tyrosine [extracellular]. HMR_5653, encoded by (SLC7A6) or (SLC7A5).
- methionine [cytosol] + Na+ [extracellular] + tyrosine [extracellular] -> methionine [extracellular] + Na+ [cytosol] + tyrosine [cytosol]. HMR_5696, encoded by SLC7A6.
- methionine [extracellular] + Na+ [extracellular] + proline [cytosol] -> methionine [cytosol] + Na+ [cytosol] + proline [extracellular]. HMR_5656, encoded by (SLC7A6) or (SLC7A5).
- methionine [cytosol] + Na+ [extracellular] + proline [extracellular] -> methionine [extracellular] + Na+ [cytosol] + proline [cytosol]. HMR_5741, encoded by SLC7A6.
- methionine [extracellular] + Na+ [extracellular] + valine [cytosol] -> methionine [cytosol] + Na+ [cytosol] + valine [extracellular]. HMR_5658, encoded by (SLC7A6) or (SLC7A5).
- methionine [cytosol] + Na+ [extracellular] + valine [extracellular] -> methionine [extracellular] + Na+ [cytosol] + valine [cytosol]. HMR_5771, encoded by SLC7A6.
- methionine [extracellular] + Na+ [extracellular] + threonine [cytosol] -> methionine [cytosol] + Na+ [cytosol] + threonine [extracellular]. HMR_5659, encoded by (SLC7A6) or (SLC7A5).
- methionine [cytosol] + Na+ [extracellular] + threonine [extracellular] -> methionine [extracellular] + Na+ [cytosol] + threonine [cytosol]. HMR_5786, encoded by SLC7A6.
- chloride [extracellular] + methionine [extracellular] + 2 Na+ [extracellular] -> chloride [cytosol] + methionine [cytosol] + 2 Na+ [cytosol]. HMR_9597, encoded by (ENSG00000087916) or (SLC6A9).
- methionine [cytosol] + ornithine [extracellular] -> methionine [extracellular] + ornithine [cytosol]. HMR_5943, encoded by (SLC7A9) or (SLC7A6) or (SLC3A1).
- Na+ [extracellular] + ornithine [cytosol] + tryptophan [extracellular] -> Na+ [cytosol] + ornithine [extracellular] + tryptophan [cytosol]. HMR_5854, encoded by SLC7A6.
- ornithine [extracellular] + tryptophan [cytosol] -> ornithine [cytosol] + tryptophan [extracellular]. HMR_5944, encoded by (SLC7A9) or (SLC7A6) or (SLC3A1).
- Na+ [extracellular] + ornithine [cytosol] + phenylalanine [extracellular] -> Na+ [cytosol] + ornithine [extracellular] + phenylalanine [cytosol]. HMR_5859, encoded by SLC7A6.
- ornithine [extracellular] + phenylalanine [cytosol] -> ornithine [cytosol] + phenylalanine [extracellular]. HMR_5945, encoded by (SLC7A9) or (SLC7A6) or (SLC3A1).
- Na+ [extracellular] + ornithine [cytosol] + tyrosine [extracellular] -> Na+ [cytosol] + ornithine [extracellular] + tyrosine [cytosol]. HMR_5864, encoded by SLC7A6.
- ornithine [extracellular] + tyrosine [cytosol] -> ornithine [cytosol] + tyrosine [extracellular]. HMR_5946, encoded by (SLC7A9) or (SLC7A6) or (SLC3A1).
- leucine [extracellular] + Na+ [extracellular] + ornithine [cytosol] -> leucine [cytosol] + Na+ [cytosol] + ornithine [extracellular]. HMR_5874, encoded by SLC7A6.
- leucine [cytosol] + lysine [extracellular] -> leucine [extracellular] + lysine [cytosol]. HMR_5916, encoded by (SLC7A9) or (SLC7A6) or (SLC3A1).
- chloride [extracellular] + leucine [extracellular] + 2 Na+ [extracellular] -> chloride [cytosol] + leucine [cytosol] + 2 Na+ [cytosol]. HMR_9595, encoded by (ENSG00000087916) or (SLC6A9).
- leucine [cytosol] + ornithine [extracellular] -> leucine [extracellular] + ornithine [cytosol]. HMR_5948, encoded by (SLC7A9) or (SLC7A6) or (SLC3A1).
- Na+ [extracellular] + ornithine [cytosol] + proline [extracellular] -> Na+ [cytosol] + ornithine [extracellular] + proline [cytosol]. HMR_5879, encoded by SLC7A6.
- ornithine [extracellular] + proline [cytosol] -> ornithine [cytosol] + proline [extracellular]. HMR_5949, encoded by (SLC7A9) or (SLC7A6) or (SLC3A1).
- Na+ [extracellular] + ornithine [cytosol] + valine [extracellular] -> Na+ [cytosol] + ornithine [extracellular] + valine [cytosol]. HMR_5889, encoded by SLC7A6.
- ornithine [extracellular] + valine [cytosol] -> ornithine [cytosol] + valine [extracellular]. HMR_5951, encoded by (SLC7A9) or (SLC7A6) or (SLC3A1).
- Na+ [extracellular] + ornithine [cytosol] + threonine [extracellular] -> Na+ [cytosol] + ornithine [extracellular] + threonine [cytosol]. HMR_5894, encoded by SLC7A6.
- ornithine [extracellular] + threonine [cytosol] -> ornithine [cytosol] + threonine [extracellular]. HMR_5952, encoded by (SLC7A9) or (SLC7A6) or (SLC3A1).
- threonine [extracellular] -> threonine [cytosol]. HMR_5091, encoded by (SLC7A2) or (SLC7A8) or (SLC7A5) or (SLC36A1) or (SLC7A10) or (SLC7A1) or (SLC43A1) or (SLC7A7) or (SLC7A3) or (SLC43A2) or (SLC3A2).
- serine [cytosol] + threonine [extracellular] <-> serine [extracellular] + threonine [cytosol]. HMR_5509, encoded by SLC7A5.
- serine [extracellular] -> serine [cytosol]. HMR_5079, encoded by (SLC7A2) or (SLC7A8) or (SLC7A5) or (SLC36A1) or (SLC7A10) or (SLC7A1) or (SLC43A1) or (SLC7A7) or (SLC7A3) or (SLC43A2) or (SLC3A2).
- serine [cytosol] + tryptophan [extracellular] <-> serine [extracellular] + tryptophan [cytosol]. HMR_5501, encoded by SLC7A5.
- phenylalanine [cytosol] + serine [extracellular] <-> phenylalanine [extracellular] + serine [cytosol]. HMR_5502, encoded by SLC7A5.
- phenylalanine [cytosol] <-> phenylalanine [extracellular]. HMR_5082, encoded by (SLC7A2) or (SLC7A8) or (SLC7A5) or (SLC16A10) or (SLC36A1) or (SLC7A1) or (SLC43A1) or (SLC7A7) or (SLC7A3) or (SLC43A2) or (SLC3A2).
- Na+ [extracellular] + phenylalanine [extracellular] -> Na+ [cytosol] + phenylalanine [cytosol]. HMR_5319, encoded by (SLC7A2) or (ENSG00000087916) or (SLC38A1) or (SLC38A2) or (SLC38A4) or (SLC7A1) or (SLC7A3) or (SLC6A19).
- phenylalanine [cytosol] + tryptophan [extracellular] <-> phenylalanine [extracellular] + tryptophan [cytosol]. HMR_5523, encoded by SLC7A5.
- phenylalanine [cytosol] + tyrosine [extracellular] <-> phenylalanine [extracellular] + tyrosine [cytosol]. HMR_5533, encoded by (SLC7A5) or (ABCA1).
- phenylalanine [cytosol] + proline [extracellular] <-> phenylalanine [extracellular] + proline [cytosol]. HMR_5536, encoded by (SLC7A5) or (ABCA1).
- phenylalanine [cytosol] + valine [extracellular] <-> phenylalanine [extracellular] + valine [cytosol]. HMR_5538, encoded by (SLC7A5) or (ABCA1).
- phenylalanine [cytosol] + threonine [extracellular] <-> phenylalanine [extracellular] + threonine [cytosol]. HMR_5539, encoded by (SLC7A5) or (ABCA1).
- Na+ [extracellular] + phenylalanine [extracellular] + serine [cytosol] -> Na+ [cytosol] + phenylalanine [cytosol] + serine [extracellular]. HMR_5680, encoded by SLC7A6.
- Na+ [extracellular] + phenylalanine [cytosol] + serine [extracellular] -> Na+ [cytosol] + phenylalanine [extracellular] + serine [cytosol]. HMR_5637, encoded by (SLC7A6) or (SLC7A5).
- Na+ [extracellular] + phenylalanine [extracellular] + tryptophan [cytosol] -> Na+ [cytosol] + phenylalanine [cytosol] + tryptophan [extracellular]. HMR_5682, encoded by SLC7A6.
- Na+ [extracellular] + phenylalanine [cytosol] + tryptophan [extracellular] -> Na+ [cytosol] + phenylalanine [extracellular] + tryptophan [cytosol]. HMR_5667, encoded by (SLC7A6) or (SLC7A5).
- Na+ [extracellular] + phenylalanine [extracellular] + tyrosine [cytosol] -> Na+ [cytosol] + phenylalanine [cytosol] + tyrosine [extracellular]. HMR_5683, encoded by SLC7A6.
- Na+ [extracellular] + phenylalanine [cytosol] + tyrosine [extracellular] -> Na+ [cytosol] + phenylalanine [extracellular] + tyrosine [cytosol]. HMR_5698, encoded by SLC7A6.
- Na+ [extracellular] + phenylalanine [extracellular] + proline [cytosol] -> Na+ [cytosol] + phenylalanine [cytosol] + proline [extracellular]. HMR_5686, encoded by SLC7A6.
- Na+ [extracellular] + phenylalanine [cytosol] + proline [extracellular] -> Na+ [cytosol] + phenylalanine [extracellular] + proline [cytosol]. HMR_5743, encoded by SLC7A6.
- Na+ [extracellular] + phenylalanine [extracellular] + valine [cytosol] -> Na+ [cytosol] + phenylalanine [cytosol] + valine [extracellular]. HMR_5688, encoded by SLC7A6.
- Na+ [extracellular] + phenylalanine [cytosol] + valine [extracellular] -> Na+ [cytosol] + phenylalanine [extracellular] + valine [cytosol]. HMR_5773, encoded by SLC7A6.
- Na+ [extracellular] + phenylalanine [extracellular] + threonine [cytosol] -> Na+ [cytosol] + phenylalanine [cytosol] + threonine [extracellular]. HMR_5689, encoded by SLC7A6.
- Na+ [extracellular] + phenylalanine [cytosol] + threonine [extracellular] -> Na+ [cytosol] + phenylalanine [extracellular] + threonine [cytosol]. HMR_5788, encoded by SLC7A6.
- threonine [cytosol] + tryptophan [extracellular] <-> threonine [extracellular] + tryptophan [cytosol]. HMR_5530, encoded by (SLC7A5) or (ABCA1).
- Na+ [extracellular] + threonine [extracellular] -> Na+ [cytosol] + threonine [cytosol]. HMR_5326, encoded by (SLC6A15) or (ENSG00000087916) or (SLC38A1) or (SLC38A2) or (SLC38A4).
- threonine [cytosol] + tyrosine [extracellular] <-> threonine [extracellular] + tyrosine [cytosol]. HMR_5547, encoded by (SLC7A5) or (SLC4A5).
- proline [cytosol] + threonine [extracellular] <-> proline [extracellular] + threonine [cytosol]. HMR_5565, encoded by SLC7A5.
- Na+ [extracellular] + proline [extracellular] -> Na+ [cytosol] + proline [cytosol]. HMR_5322, encoded by (SLC6A7) or (SLC6A15) or (SLC38A1) or (SLC38A2) or (SLC38A4) or (SLC6A20).
- proline [cytosol] -> proline [extracellular]. HMR_5087, encoded by (SLC7A2) or (SLC7A8) or (SLC7A5) or (SLC36A1) or (SLC7A1) or (SLC43A1) or (SLC7A7) or (SLC7A3) or (SLC43A2).
- proline [cytosol] + serine [extracellular] <-> proline [extracellular] + serine [cytosol]. HMR_5506, encoded by SLC7A5.
- proline [cytosol] + tryptophan [extracellular] <-> proline [extracellular] + tryptophan [cytosol]. HMR_5527, encoded by (SLC7A5) or (ABCA1).
- proline [cytosol] + tyrosine [extracellular] <-> proline [extracellular] + tyrosine [cytosol]. HMR_5544, encoded by SLC7A5.
- proline [cytosol] + valine [extracellular] <-> proline [extracellular] + valine [cytosol]. HMR_5564, encoded by SLC7A5.
- Na+ [extracellular] + proline [extracellular] + serine [cytosol] -> Na+ [cytosol] + proline [cytosol] + serine [extracellular]. HMR_5740, encoded by SLC7A6.
- Na+ [extracellular] + proline [cytosol] + serine [extracellular] -> Na+ [cytosol] + proline [extracellular] + serine [cytosol]. HMR_5641, encoded by (SLC7A6) or (SLC7A5).
- Na+ [extracellular] + proline [extracellular] + tryptophan [cytosol] -> Na+ [cytosol] + proline [cytosol] + tryptophan [extracellular]. HMR_5742, encoded by SLC7A6.
- Na+ [extracellular] + proline [cytosol] + tryptophan [extracellular] -> Na+ [cytosol] + proline [extracellular] + tryptophan [cytosol]. HMR_5671, encoded by (SLC7A6) or (SLC7A5).
- Na+ [extracellular] + proline [extracellular] + tyrosine [cytosol] -> Na+ [cytosol] + proline [cytosol] + tyrosine [extracellular]. HMR_5744, encoded by SLC7A6.
- Na+ [extracellular] + proline [cytosol] + tyrosine [extracellular] -> Na+ [cytosol] + proline [extracellular] + tyrosine [cytosol]. HMR_5701, encoded by SLC7A6.
- Na+ [extracellular] + proline [extracellular] + valine [cytosol] -> Na+ [cytosol] + proline [cytosol] + valine [extracellular]. HMR_5748, encoded by SLC7A6.
- Na+ [extracellular] + proline [cytosol] + valine [extracellular] -> Na+ [cytosol] + proline [extracellular] + valine [cytosol]. HMR_5777, encoded by SLC7A6.
- Na+ [extracellular] + proline [extracellular] + threonine [cytosol] -> Na+ [cytosol] + proline [cytosol] + threonine [extracellular]. HMR_5749, encoded by SLC7A6.
- Na+ [extracellular] + proline [cytosol] + threonine [extracellular] -> Na+ [cytosol] + proline [extracellular] + threonine [cytosol]. HMR_5792, encoded by SLC7A6.
- lysine [cytosol] + Na+ [extracellular] + proline [extracellular] -> lysine [extracellular] + Na+ [cytosol] + proline [cytosol]. HMR_5877, encoded by SLC7A6.
- lysine [extracellular] + proline [cytosol] -> lysine [cytosol] + proline [extracellular]. HMR_5917, encoded by (SLC7A9) or (SLC7A6) or (SLC3A1).
- lysine [cytosol] + Na+ [extracellular] + valine [extracellular] -> lysine [extracellular] + Na+ [cytosol] + valine [cytosol]. HMR_5887, encoded by SLC7A6.
- lysine [extracellular] + valine [cytosol] -> lysine [cytosol] + valine [extracellular]. HMR_5919, encoded by (SLC7A9) or (SLC7A6) or (SLC3A1).
- lysine [cytosol] + Na+ [extracellular] + threonine [extracellular] -> lysine [extracellular] + Na+ [cytosol] + threonine [cytosol]. HMR_5892, encoded by SLC7A6.
- lysine [extracellular] + threonine [cytosol] -> lysine [cytosol] + threonine [extracellular]. HMR_5920, encoded by (SLC7A9) or (SLC7A6) or (SLC3A1).
- threonine [cytosol] + valine [extracellular] <-> threonine [extracellular] + valine [cytosol]. HMR_5572, encoded by SLC7A5.
- Na+ [extracellular] + serine [cytosol] + threonine [extracellular] -> Na+ [cytosol] + serine [extracellular] + threonine [cytosol]. HMR_5785, encoded by (SLC7A6) or (SLC1A5) or (SLC1A4).
- serine [cytosol] + tyrosine [extracellular] <-> serine [extracellular] + tyrosine [cytosol]. HMR_5503, encoded by SLC7A5.
- serine [cytosol] + valine [extracellular] <-> serine [extracellular] + valine [cytosol]. HMR_5508, encoded by SLC7A5.
- Na+ [extracellular] + serine [extracellular] + tryptophan [cytosol] -> Na+ [cytosol] + serine [cytosol] + tryptophan [extracellular]. HMR_5636, encoded by (SLC7A6) or (SLC7A5).
- Na+ [extracellular] + serine [cytosol] + tryptophan [extracellular] -> Na+ [cytosol] + serine [extracellular] + tryptophan [cytosol]. HMR_5665, encoded by (SLC7A6) or (SLC7A5).
- Na+ [extracellular] + serine [extracellular] + tyrosine [cytosol] -> Na+ [cytosol] + serine [cytosol] + tyrosine [extracellular]. HMR_5638, encoded by (SLC7A6) or (SLC7A5).
- Na+ [extracellular] + serine [cytosol] + tyrosine [extracellular] -> Na+ [cytosol] + serine [extracellular] + tyrosine [cytosol]. HMR_5695, encoded by SLC7A6.
- Na+ [extracellular] + serine [extracellular] + valine [cytosol] -> Na+ [cytosol] + serine [cytosol] + valine [extracellular]. HMR_5643, encoded by (SLC7A6) or (SLC7A5).
- Na+ [extracellular] + serine [cytosol] + valine [extracellular] -> Na+ [cytosol] + serine [extracellular] + valine [cytosol]. HMR_5770, encoded by SLC7A6.
- Na+ [extracellular] + serine [extracellular] + threonine [cytosol] -> Na+ [cytosol] + serine [cytosol] + threonine [extracellular]. HMR_5644, encoded by (SLC7A6) or (SLC1A5) or (SLC1A4).
- cystine [extracellular] + serine [cytosol] -> cystine [cytosol] + serine [extracellular]. HMR_8687, encoded by (SLC7A9) or (SLC7A6) or (SLC3A1).
- H+ [extracellular] + serine [extracellular] -> H+ [cytosol] + serine [cytosol]. HMR_6374, encoded by (SLC36A1) or (SLC36A4) or (SLC36A3) or (SLC36A2).
- Na+ [extracellular] + serine [extracellular] -> Na+ [cytosol] + serine [cytosol]. HMR_6375, encoded by (SLC6A15) or (ENSG00000087916) or (SLC38A1) or (SLC38A2) or (SLC38A4) or (SLC6A19).
- H+ [cytosol] + Na+ [extracellular] + serine [extracellular] -> H+ [extracellular] + Na+ [cytosol] + serine [cytosol]. HMR_6381, encoded by (SLC38A5) or (ENSG00000087916) or (SLC38A1) or (SLC38A2) or (SLC38A4).
- H+ [cytosol] + 2 Na+ [extracellular] + serine [extracellular] -> H+ [extracellular] + 2 Na+ [cytosol] + serine [cytosol]. HMR_8735, encoded by SLC38A5.
- chloride [extracellular] + 2 Na+ [extracellular] + serine [extracellular] -> chloride [cytosol] + 2 Na+ [cytosol] + serine [cytosol]. HMR_9600, encoded by (ENSG00000087916) or (SLC6A9).
- Na+ [extracellular] + threonine [extracellular] + tryptophan [cytosol] -> Na+ [cytosol] + threonine [cytosol] + tryptophan [extracellular]. HMR_5787, encoded by SLC7A6.
- Na+ [extracellular] + threonine [cytosol] + tryptophan [extracellular] -> Na+ [cytosol] + threonine [extracellular] + tryptophan [cytosol]. HMR_5674, encoded by (SLC7A6) or (SLC7A5).
- Na+ [extracellular] + threonine [extracellular] + tyrosine [cytosol] -> Na+ [cytosol] + threonine [cytosol] + tyrosine [extracellular]. HMR_5789, encoded by SLC7A6.
- Na+ [extracellular] + threonine [cytosol] + tyrosine [extracellular] -> Na+ [cytosol] + threonine [extracellular] + tyrosine [cytosol]. HMR_5704, encoded by SLC7A6.
- Na+ [extracellular] + threonine [extracellular] + valine [cytosol] -> Na+ [cytosol] + threonine [cytosol] + valine [extracellular]. HMR_5794, encoded by SLC7A6.
- Na+ [extracellular] + threonine [cytosol] + valine [extracellular] -> Na+ [cytosol] + threonine [extracellular] + valine [cytosol]. HMR_5779, encoded by SLC7A6.
- valine [cytosol] <-> valine [extracellular]. HMR_5089, encoded by (SLC7A2) or (SLC7A8) or (SLC7A5) or (SLC36A1) or (SLC7A1) or (SLC43A1) or (SLC7A7) or (SLC7A3) or (SLC43A2) or (SLC3A2).
- Na+ [extracellular] + valine [extracellular] -> Na+ [cytosol] + valine [cytosol]. HMR_5314, encoded by (SLC6A15) or (ENSG00000087916) or (SLC6A19).
- tryptophan [cytosol] + valine [extracellular] <-> tryptophan [extracellular] + valine [cytosol]. HMR_5529, encoded by (SLC7A5) or (ABCA1).
- tryptophan [cytosol] <-> tryptophan [extracellular]. HMR_5080, encoded by (SLC7A2) or (SLC7A8) or (SLC7A5) or (SLC16A10) or (SLC36A1) or (SLC7A1) or (SLC43A1) or (SLC7A7) or (SLC7A3) or (SLC43A2) or (SLC3A2).
- Na+ [extracellular] + tryptophan [extracellular] -> Na+ [cytosol] + tryptophan [cytosol]. HMR_5317, encoded by (ENSG00000087916) or (SLC6A19).
- tryptophan [cytosol] + tyrosine [extracellular] <-> tryptophan [extracellular] + tyrosine [cytosol]. HMR_5524, encoded by SLC7A5.
- Na+ [extracellular] + tryptophan [extracellular] + tyrosine [cytosol] -> Na+ [cytosol] + tryptophan [cytosol] + tyrosine [extracellular]. HMR_5668, encoded by (SLC7A6) or (SLC7A5).
- Na+ [extracellular] + tryptophan [cytosol] + tyrosine [extracellular] -> Na+ [cytosol] + tryptophan [extracellular] + tyrosine [cytosol]. HMR_5697, encoded by SLC7A6.
- Na+ [extracellular] + tryptophan [extracellular] + valine [cytosol] -> Na+ [cytosol] + tryptophan [cytosol] + valine [extracellular]. HMR_5673, encoded by (SLC7A6) or (SLC7A5).
- Na+ [extracellular] + tryptophan [cytosol] + valine [extracellular] -> Na+ [cytosol] + tryptophan [extracellular] + valine [cytosol]. HMR_5772, encoded by SLC7A6.

Subsystem: Transport, extracellular